One subsystem of AGORA2 Streptococcus pneumoniae GA17545, a genome-scale metabolic model of Streptococcus pneumoniae GA17545, version 2.01: 3 reactions and 1 gene.

1. Myo-Inositol 1-Phosphatase, EC 3.1.3.25
   H2O + 1D-myo-inositol 1-phosphate(2-) => myo-inositol + phosphate  (cytosol)
   Genes: CN08_RS09530

2. Myo-Inositol 3-Phosphatase, EC 3.1.3.25
   H2O + 1D-myo-inositol 3-phosphate(2-) => myo-inositol + phosphate  (cytosol)
   Genes: CN08_RS09530

3. Myo-Inositol 4-Phosphatase, EC 3.1.3.25
   H2O + 1D-myo-inositol 4-phosphate(2-) => myo-inositol + phosphate  (cytosol)
   Genes: CN08_RS09530

Subsystem: Inositol phosphate metabolism